# Folate biosynthesis - Francisella philomiragia GA01-2801
KEGG pathway fpj00790
Organism: Francisella philomiragia GA01-2801 (Prokaryotes > Bacteria > other Gammaproteobacteria > Francisella)
Genes are placed on KEGG's reference pathway by orthology. The organism may not use every step.
Class: Metabolism > Metabolism of cofactors and vitamins

Tetrahydrofolate biosynthesis, GTP => THF (module M00126, partly present)
1) GTP => Formamidopyrimidine nucleoside triphosphate. GTP + H2O <=> Formamidopyrimidine nucleoside triphosphate (R00428, EC 3.5.4.16). Catalysed by GTP cyclohydrolase IA: LA02_1479.
2) Formamidopyrimidine nucleoside triphosphate => 2,5-Diaminopyrimidine nucleoside triphosphate. Formamidopyrimidine nucleoside triphosphate + H2O <=> 2,5-Diaminopyrimidine nucleoside triphosphate + Formate (R05046, EC 3.5.4.16). Catalysed by GTP cyclohydrolase IA: LA02_1479.
3) 2,5-Diaminopyrimidine nucleoside triphosphate <=> 2,5-Diamino-6-(5'-triphosphoryl-3',4'-trihydroxy-2'-oxopentyl)-amino-4-oxopyrimidine (R05048, EC 3.5.4.16). Catalysed by GTP cyclohydrolase IA: LA02_1479.
4) 2,5-Diamino-6-(5'-triphosphoryl-3',4'-trihydroxy-2'-oxopentyl)-amino-4-oxopyrimidine => 7,8-Dihydroneopterin 3'-triphosphate. 7,8-Dihydroneopterin 3'-triphosphate + H2O <=> 2,5-Diamino-6-(5'-triphosphoryl-3',4'-trihydroxy-2'-oxopentyl)-amino-4-oxopyrimidine (R04639, EC 3.5.4.16). Catalysed by GTP cyclohydrolase IA: LA02_1479.
5) 7,8-Dihydroneopterin 3'-triphosphate => Dihydroneopterin phosphate. Reaction R04638. No gene is listed for this step.
6) Dihydroneopterin phosphate => 7,8-Dihydroneopterin. Reaction R04621. No gene is listed for this step.
7) 7,8-Dihydroneopterin => 6-(Hydroxymethyl)-7,8-dihydropterin. 7,8-Dihydroneopterin <=> Glycolaldehyde + 6-(Hydroxymethyl)-7,8-dihydropterin (R03504, EC 4.1.2.25). Catalysed by 7,8-dihydroneopterin aldolase/epimerase/oxygenase: LA02_1492.
8) 6-(Hydroxymethyl)-7,8-dihydropterin => 6-Hydroxymethyl-7,8-dihydropterin diphosphate. ATP + 6-(Hydroxymethyl)-7,8-dihydropterin <=> AMP + 6-Hydroxymethyl-7,8-dihydropterin diphosphate (R03503, EC 2.7.6.3). Catalysed by 2-amino-4-hydroxy-6-hydroxymethyldihydropteridine diphosphokinase / dihydropteroate synthase: folK (LA02_1493).
9) From the product of step 7: 6-(Hydroxymethyl)-7,8-dihydropterin => Dihydropteroate. 6-(Hydroxymethyl)-7,8-dihydropterin + 4-Aminobenzoate <=> Dihydropteroate + H2O (R03066, EC 2.5.1.15). Catalysed by 2-amino-4-hydroxy-6-hydroxymethyldihydropteridine diphosphokinase / dihydropteroate synthase: folK.
10) From the product of step 8: 6-Hydroxymethyl-7,8-dihydropterin diphosphate => Dihydropteroate. 6-Hydroxymethyl-7,8-dihydropterin diphosphate + 4-Aminobenzoate <=> Diphosphate + Dihydropteroate (R03067, EC 2.5.1.15). Catalysed by 2-amino-4-hydroxy-6-hydroxymethyldihydropteridine diphosphokinase / dihydropteroate synthase: folK.
11) Dihydropteroate => Dihydrofolate. ATP + Dihydropteroate + L-Glutamate <=> ADP + Orthophosphate + Dihydrofolate (R02237, EC 6.3.2.12, 6.3.2.17). Catalysed by dihydrofolate synthase / folylpolyglutamate synthase: folC (LA02_159).
12) Dihydrofolate <=> Tetrahydrofolate. Tetrahydrofolate + NAD+ <=> Dihydrofolate + NADH + H+ (R00936, EC 1.5.1.3). Catalysed by dihydrofolate reductase: dfrA (LA02_214). Alternatively: Tetrahydrofolate + NADP+ <=> Dihydrofolate + NADPH + H+ (R00939, EC 1.5.1.3). Catalysed by dihydrofolate reductase: dfrA.

Further reactions
- GTP => 2,5-Diamino-6-(5-phospho-D-ribosylamino)pyrimidin-4(3H)-one. GTP + 4 H2O <=> Formate + 2,5-Diamino-6-(5-phospho-D-ribosylamino)pyrimidin-4(3H)-one + 2 Orthophosphate (R00425, EC 3.5.4.25). Catalysed by 3,4-dihydroxy 2-butanone 4-phosphate synthase / GTP cyclohydrolase II: ribB (LA02_561).
- 7,8-Dihydroneopterin => 7,8-Dihydroxanthopterin. 7,8-Dihydroneopterin + Oxygen <=> 7,8-Dihydroxanthopterin + Formate + Glycolaldehyde (R11037, EC 1.13.11.81). Catalysed by 7,8-dihydroneopterin aldolase/epimerase/oxygenase: LA02_1492.
- 7,8-Dihydroneopterin <=> 7,8-Dihydromonapterin (R11073, EC 5.1.99.8). Catalysed by 7,8-dihydroneopterin aldolase/epimerase/oxygenase: LA02_1492.
- Dihydrofolate <=> Folate. Dihydrofolate + NAD+ <=> Folate + NADH + H+ (R02235, EC 1.5.1.3). Catalysed by dihydrofolate reductase: dfrA.
- Folate => Tetrahydrofolate. Tetrahydrofolate + 2 NAD+ <=> Folate + 2 NADH + 2 H+ (R00937, EC 1.5.1.3). Catalysed by dihydrofolate reductase: dfrA.
- Tetrahydrofolate <=> THF-L-glutamate. ATP + Tetrahydrofolate + L-Glutamate <=> ADP + Orthophosphate + THF-L-glutamate (R00942, EC 6.3.2.17). Catalysed by dihydrofolate synthase / folylpolyglutamate synthase: folC.
- Folate => Tetrahydrofolate. Tetrahydrofolate + 2 NADP+ <=> Folate + 2 NADPH + 2 H+ (R00940, EC 1.5.1.3). Catalysed by dihydrofolate reductase: dfrA.
- Dihydrofolate <=> Folate. Dihydrofolate + NADP+ <=> Folate + NADPH + H+ (R02236, EC 1.5.1.3). Catalysed by dihydrofolate reductase: dfrA.
- 7,8-Dihydrobiopterin => Tetrahydrobiopterin. Tetrahydrobiopterin + NADP+ <=> 7,8-Dihydrobiopterin + NADPH + H+ (R11765, EC 1.5.1.3). Catalysed by dihydrofolate reductase: dfrA.
- Chorismate => 4-Amino-4-deoxychorismate. Chorismate + L-Glutamine <=> 4-Amino-4-deoxychorismate + L-Glutamate (R01716, EC 2.6.1.85). Catalysed by para-aminobenzoate synthetase / 4-amino-4-deoxychorismate lyase: pabB (LA02_1490).
- 4-Amino-4-deoxychorismate => 4-Aminobenzoate. 4-Amino-4-deoxychorismate <=> 4-Aminobenzoate + Pyruvate (R05553, EC 4.1.3.38). Catalysed by para-aminobenzoate synthetase / 4-amino-4-deoxychorismate lyase: pabB.
- THF-polyglutamate <=> THF-polyglutamate. ATP + THF-polyglutamate(n) + L-Glutamate <=> ADP + Orthophosphate + THF-polyglutamate(n+1) (R04241, EC 6.3.2.17). Catalysed by dihydrofolate synthase / folylpolyglutamate synthase: folC.

Compounds on the reference map, across all species
GTP; Tetrahydrofolate; 5-Phospho-alpha-D-ribose 1-diphosphate; 4-Hydroxybenzoate; Chorismate; Glycolaldehyde; Dihydrobiopterin; Tetrahydrobiopterin; Dihydrofolate; Folate; 4-Aminobenzoate; Sepiapterin; Dihydropteroate; 5,6,7,8-Tetrahydromethanopterin; 6-(Hydroxymethyl)-7,8-dihydropterin; 2,5-Diamino-6-(5-phospho-D-ribosylamino)pyrimidin-4(3H)-one; Pyrimidodiazepine; 7,8-Dihydrobiopterin; THF-polyglutamate; 6-Pyruvoyltetrahydropterin; 6-Lactoyl-5,6,7,8-tetrahydropterin; 6-Hydroxymethyl-7,8-dihydropterin diphosphate; 7,8-Dihydroneopterin; 7,8-Dihydroneopterin 3'-triphosphate; Formamidopyrimidine nucleoside triphosphate; 2,5-Diaminopyrimidine nucleoside triphosphate; Molybdopterin; Dihydroneopterin phosphate; Neopterin; 7,8-Dihydromethanopterin; 2,5-Diamino-6-(5'-triphosphoryl-3',4'-trihydroxy-2'-oxopentyl)-amino-4-oxopyrimidine; Biopterin; THF-L-glutamate; 4-Amino-4-deoxychorismate; 4a-Hydroxytetrahydrobiopterin; 7-Cyano-7-carbaguanine; 7-Aminomethyl-7-carbaguanine; Molybdoenzyme molybdenum cofactor; Precursor Z; Tetrahydrosarcinapterin; Adenylated molybdopterin; Guanylyl molybdenum cofactor; 6-Carboxy-5,6,7,8-tetrahydropterin; 7-Carboxy-7-carbaguanine; L-threo-Tetrahydrobiopterin; 4-(beta-D-Ribofuranosyl)aniline 5'-phosphate; N-[(7,8-Dihydropterin-6-yl)methyl]-4-(beta-D-ribofuranosyl)aniline 5'-phosphate; 7,8-Dihydroneopterin 2'-phosphate; 7,8-Dihydroneopterin 2',3'-cyclic phosphate; 5,6,7,8-Tetrahydromonapterin; 7,8-Dihydromonapterin; 7,8-Dihydroxanthopterin; 7,8-Dihydromonapterin 3'-triphosphate; 4-(beta-D-Ribofuranosyl)phenol 5'-phosphate; (8S)-3',8-Cyclo-7,8-dihydroguanosine 5'-triphosphate; Cytidylyl molybdenum cofactor; Thio-molybdenum cofactor; 6-(1'-Hydroxy-2'-oxopropyl)-tetrahydropterin

Related pathways
- Purine metabolism; Benzoate degradation; Phenylalanine, tyrosine and tryptophan biosynthesis; One carbon pool by folate; Methane metabolism
